SRR9205555.asm1 (Gibbons-Lab/2021_microbiome_course_data): Energy Production and Conversion
Organism: an organism or community that the file does not name
8 reactions and 7 genes.
The model file names no subsystems; reactions are grouped by the subsystem or pathway that their identifiers have in BiGG, VMH, KEGG or MetaCyc, so a group may be only a fragment of its pathway.

1. Acetolactate synthase, EC 2.2.1.6
   H+ + Pyruvate + Thiamine diphosphate -> CO2 + Hydroxy ethyl Thiamin diphosphate  (cytosol)
   Genes: k141_69_32

2. FADH2 dehydrogenase (menaquinone 7 as acceptor)
   FADH2 + Menaquinone 7 -> FAD + Menaquinol 7  (cytosol)
   Genes: k141_178_52

3. Isocitrate:NADP+ oxidoreductase (decarboxylating)
   Isocitrate + NADP+ <-> H+ + NADPH + Oxalosuccinate  (cytosol)
   Genes: k141_93_136

4. Oxalosuccinate carboxy-lyase (2-oxoglutarate-forming)
   H+ + Oxalosuccinate -> 2-Oxoglutarate + CO2  (cytosol)
   Genes: k141_93_136

5. Phosphofructokinase (s7p)
   ATP + Sedoheptulose 7-phosphate -> ADP + Sedoheptulose 1,7-bisphosphate + H+  (cytosol)
   Genes: k141_93_128

6. Pyruvate:menaquinone oxidoreductase
   H2O + Menaquinone 7 + Pyruvate -> Acetate + CO2 + Menaquinol 7  (cytosol)
   Genes: k141_529_13

7. Acetyl-CoA synthetase
   Acetate + ATP + CoA -> Acetyl-CoA + AMP + Diphosphate  (cytosol)
   Genes: k141_28_88

8. Succinate dehydrogenase dehydrogenase (menaquinone 8 as acceptor)
   FAD + 2 H+ + Menaquinone 7 + Succinate -> FADH2 + Fumarate + Menaquinol 7  (cytosol)
   Genes: k141_494_202

Genes: k141_69_32, k141_28_88, k141_178_52, k141_93_136, k141_93_128, k141_529_13, k141_494_202